Carbon metabolism - Pedobacter sp. WC2423
KEGG pathway pedo01200
Organism: Pedobacter sp. WC2423 (Prokaryotes > Bacteria > Bacteroidota > Pedobacter)
Derived from the reference map by orthology, which does not show that the pathway is active here.
Only part of this genome's gene assignments is listed here.
Class: Pathway map

[Pentose phosphate pathway (Pentose phosphate cycle) (module M00004, complete in this genome)]
Step 1: beta-D-Glucose 6-phosphate => D-Glucono-1,5-lactone 6-phosphate. beta-D-Glucose 6-phosphate + NADP+ <=> D-Glucono-1,5-lactone 6-phosphate + NADPH + H+ (R02736, EC 1.1.1.363, 1.1.1.49). Catalysed by glucose-6-phosphate 1-dehydrogenase: zwf (AB3G38_24740). Alternatively: beta-D-Glucose 6-phosphate + NAD+ <=> D-Glucono-1,5-lactone 6-phosphate + NADH + H+ (R10907, EC 1.1.1.363). Catalysed by glucose-6-phosphate 1-dehydrogenase: zwf.
Step 2: D-Glucono-1,5-lactone 6-phosphate => 6-Phospho-D-gluconate. D-Glucono-1,5-lactone 6-phosphate + H2O <=> 6-Phospho-D-gluconate (R02035, EC 3.1.1.31). Catalysed by 6-phosphogluconolactonase: pgl (AB3G38_24735); 6-phosphogluconolactonase: AB3G38_19190.
Step 3: 6-Phospho-D-gluconate => D-Ribulose 5-phosphate. 6-Phospho-D-gluconate + NADP+ <=> D-Ribulose 5-phosphate + CO2 + NADPH + H+ (R01528, EC 1.1.1.44). Catalysed by 6-phosphogluconate dehydrogenase: gndA (AB3G38_24745). Alternatively: 6-Phospho-D-gluconate + NAD+ <=> D-Ribulose 5-phosphate + CO2 + NADH + H+ (R10221, EC 1.1.1.343). Catalysed by 6-phosphogluconate dehydrogenase: gndA.
Step 4: D-Ribulose 5-phosphate <=> D-Xylulose 5-phosphate (R01529, EC 5.1.3.1). Catalysed by ribulose-phosphate 3-epimerase: rpe (AB3G38_03605).
Step 5: From the product of step 3: D-Ribulose 5-phosphate <=> D-Ribose 5-phosphate. D-Ribose 5-phosphate <=> D-Ribulose 5-phosphate (R01056, EC 5.3.1.6). Catalysed by ribose 5-phosphate isomerase A: rpiA (AB3G38_00230); ribose 5-phosphate isomerase B: rpiB (AB3G38_14805).
Step 6: D-Ribose 5-phosphate + D-Xylulose 5-phosphate <=> Sedoheptulose 7-phosphate + D-Glyceraldehyde 3-phosphate. Sedoheptulose 7-phosphate + D-Glyceraldehyde 3-phosphate <=> D-Ribose 5-phosphate + D-Xylulose 5-phosphate (R01641, EC 2.2.1.1). Catalysed by transketolase: tkt (AB3G38_18770).
Step 7: Sedoheptulose 7-phosphate + D-Glyceraldehyde 3-phosphate <=> D-Erythrose 4-phosphate + D-Fructose 6-phosphate (R08575, EC 2.2.1.2). Catalysed by transaldolase: fsa (AB3G38_04965), tal (AB3G38_20055).
Step 8: D-Erythrose 4-phosphate + D-Xylulose 5-phosphate <=> D-Fructose 6-phosphate + D-Glyceraldehyde 3-phosphate. D-Fructose 6-phosphate + D-Glyceraldehyde 3-phosphate <=> D-Erythrose 4-phosphate + D-Xylulose 5-phosphate (R01067, EC 2.2.1.1). Catalysed by transketolase: tkt.
Step 9: D-Fructose 6-phosphate <=> alpha-D-Glucose 6-phosphate. alpha-D-Glucose 6-phosphate <=> D-Fructose 6-phosphate (R13199, EC 5.3.1.9). Catalysed by glucose-6-phosphate isomerase: pgi (AB3G38_18285).
Step 10: alpha-D-Glucose 6-phosphate <=> beta-D-Glucose 6-phosphate (R02739, EC 5.3.1.9). Catalysed by glucose-6-phosphate isomerase: pgi.

[Glycolysis (Embden-Meyerhof pathway), glucose => pyruvate (module M00001, complete in this genome)]
Step 1: alpha-D-Glucose => alpha-D-Glucose 6-phosphate. Reaction R01786 or R02189 or R09085.
Step 2: alpha-D-Glucose 6-phosphate <=> D-Fructose 6-phosphate. Reaction R13199 (pgi), as in step 9 of module M00004.
Step 3: D-Fructose 6-phosphate => D-Fructose 1,6-bisphosphate. ATP + D-Fructose 6-phosphate <=> ADP + D-Fructose 1,6-bisphosphate (R00756, EC 2.7.1.11). Catalysed by 6-phosphofructokinase 1: pfkA (AB3G38_12280), pfkA (AB3G38_16960).
Step 4: D-Fructose 1,6-bisphosphate <=> Glycerone phosphate + D-Glyceraldehyde 3-phosphate (R01068, EC 4.1.2.13). Catalysed by fructose-bisphosphate aldolase, class II: fbaA (AB3G38_22330).
Step 5: Glycerone phosphate <=> D-Glyceraldehyde 3-phosphate. D-Glyceraldehyde 3-phosphate <=> Glycerone phosphate (R01015, EC 5.3.1.1). Catalysed by triosephosphate isomerase (TIM): tpiA (AB3G38_24450).
Step 6: D-Glyceraldehyde 3-phosphate <=> 3-Phospho-D-glyceroyl phosphate. D-Glyceraldehyde 3-phosphate + Orthophosphate + NAD+ <=> 3-Phospho-D-glyceroyl phosphate + NADH + H+ (R01061, EC 1.2.1.12). Catalysed by glyceraldehyde 3-phosphate dehydrogenase (phosphorylating): gap (AB3G38_12290).
Step 7: 3-Phospho-D-glyceroyl phosphate <=> 3-Phospho-D-glycerate. Reaction R01512.
Step 8: 3-Phospho-D-glycerate <=> 2-Phospho-D-glycerate. 2-Phospho-D-glycerate <=> 3-Phospho-D-glycerate (R01518, EC 5.4.2.12). Catalysed by 2,3-bisphosphoglycerate-independent phosphoglycerate mutase: gpmI (AB3G38_21235).
Step 9: 2-Phospho-D-glycerate <=> Phosphoenolpyruvate. 2-Phospho-D-glycerate <=> Phosphoenolpyruvate + H2O (R00658, EC 4.2.1.11). Catalysed by enolase 1/2/3: eno (AB3G38_19910).
Step 10: Phosphoenolpyruvate => Pyruvate. ATP + Pyruvate <=> ADP + Phosphoenolpyruvate (R00200, EC 2.7.1.40). Catalysed by pyruvate kinase: pyk (AB3G38_16260).

[Formaldehyde assimilation, ribulose monophosphate pathway (module M00345, complete in this genome)]
Step 1: D-Ribulose 5-phosphate + Formaldehyde <=> D-arabino-Hex-3-ulose 6-phosphate (R05338, EC 4.1.2.43). Catalysed by 3-hexulose-6-phosphate synthase: hxlA (AB3G38_13345).
Step 2: D-arabino-Hex-3-ulose 6-phosphate <=> D-Fructose 6-phosphate (R05339, EC 5.3.1.27). Catalysed by 6-phospho-3-hexuloisomerase: hxlB (AB3G38_13340).
Step 3: D-Fructose 6-phosphate => D-Fructose 1,6-bisphosphate. Reaction R00756 (pfkA), as in step 3 of module M00001.
Step 4: D-Fructose 1,6-bisphosphate <=> D-Glyceraldehyde 3-phosphate. Reaction R01068 (fbaA), as in step 4 of module M00001.

[Citrate cycle, second carbon oxidation, 2-oxoglutarate => oxaloacetate (module M00011, complete in this genome)]
Step 1: 2-Oxoglutarate + Enzyme N6-(lipoyl)lysine => [Dihydrolipoyllysine-residue succinyltransferase] S-succinyldihydrolipoyllysine. Reaction R00621 then R03316 or R01700.
Step 2: [Dihydrolipoyllysine-residue succinyltransferase] S-succinyldihydrolipoyllysine => Succinyl-CoA + Enzyme N6-(dihydrolipoyl)lysine. Reaction R02570.
Step 3: Enzyme N6-(dihydrolipoyl)lysine => Enzyme N6-(lipoyl)lysine. Enzyme N6-(dihydrolipoyl)lysine + NAD+ <=> Enzyme N6-(lipoyl)lysine + NADH + H+ (R07618, EC 1.8.1.4). Catalysed by dihydrolipoyl dehydrogenase: lpdA (AB3G38_10765), lpdA (AB3G38_14295).
Step 4: Succinyl-CoA <=> Succinate. ATP + Succinate + CoA <=> ADP + Orthophosphate + Succinyl-CoA (R00405, EC 6.2.1.5). Catalysed by succinyl-CoA synthetase alpha subunit: sucD (AB3G38_19840); succinyl-CoA synthetase beta subunit: sucC (AB3G38_10870).
Step 5: Succinate <=> Fumarate. Quinone + Succinate <=> Hydroquinone + Fumarate (R02164, EC 1.3.5.1). Catalysed by succinate dehydrogenase iron-sulfur subunit: AB3G38_13015.
Step 6: Fumarate <=> (S)-Malate. (S)-Malate <=> Fumarate + H2O (R01082, EC 4.2.1.2). Catalysed by fumarate hydratase, class II: fumC (AB3G38_17730).
Step 7: (S)-Malate <=> Oxaloacetate. (S)-Malate + NAD+ <=> Oxaloacetate + NADH + H+ (R00342, EC 1.1.1.37). Catalysed by malate dehydrogenase: mdh (AB3G38_20650).

[Glycine cleavage system (module M00621, complete in this genome)]
Step 1: Glycine + Lipoylprotein <=> [Protein]-S8-aminomethyldihydrolipoyllysine + CO2 (R03425, EC 1.4.4.2). Catalysed by glycine cleavage system P protein (glycine dehydrogenase): gcvP (AB3G38_14050).
Step 2: [Protein]-S8-aminomethyldihydrolipoyllysine + Tetrahydrofolate <=> Dihydrolipoylprotein + 5,10-Methylenetetrahydrofolate + Ammonia (R04125, EC 2.1.2.10). Catalysed by glycine cleavage system T protein (aminomethyltransferase): gcvT (AB3G38_18635).
Step 3: Dihydrolipoylprotein => Lipoylprotein. Dihydrolipoylprotein + NAD+ <=> Lipoylprotein + NADH + H+ (R03815, EC 1.8.1.4). Catalysed by dihydrolipoyl dehydrogenase: lpdA.
Step 4: From the substrate of step 2: Glycine + Tetrahydrofolate => Ammonia + 5,10-Methylenetetrahydrofolate. Glycine + Tetrahydrofolate + NAD+ <=> 5,10-Methylenetetrahydrofolate + Ammonia + CO2 + NADH + H+ (R01221, EC 1.4.1.27). Catalysed by glycine cleavage system P protein (glycine dehydrogenase): gcvP; dihydrolipoyl dehydrogenase: lpdA; glycine cleavage system T protein (aminomethyltransferase): gcvT; glycine cleavage system H protein: gcvH (AB3G38_14860).

[Reductive pentose phosphate cycle (Calvin cycle) (module M00165, partly present)]
Step 1: CO2 + D-Ribulose 1,5-bisphosphate => 3-Phospho-D-glycerate. Reaction R00024.
Step 2: 3-Phospho-D-glycerate <=> 3-Phospho-D-glyceroyl phosphate. Reaction R01512.
Step 3: 3-Phospho-D-glyceroyl phosphate <=> D-Glyceraldehyde 3-phosphate. Reaction R01061 (gap), as in step 6 of module M00001.
Step 4: D-Glyceraldehyde 3-phosphate <=> Glycerone phosphate. Reaction R01015 (tpiA), as in step 5 of module M00001.
Step 5: D-Glyceraldehyde 3-phosphate + Glycerone phosphate <=> D-Fructose 1,6-bisphosphate. Reaction R01068 (fbaA), as in step 4 of module M00001.
Step 6: D-Fructose 1,6-bisphosphate => D-Fructose 6-phosphate. D-Fructose 1,6-bisphosphate + H2O <=> D-Fructose 6-phosphate + Orthophosphate (R00762, EC 3.1.3.11). Catalysed by fructose-1,6-bisphosphatase I: fbp (AB3G38_10665).
Step 7: D-Fructose 6-phosphate + D-Glyceraldehyde 3-phosphate <=> D-Erythrose 4-phosphate + D-Xylulose 5-phosphate. Reaction R01067 (tkt), as in step 8 of module M00004.
Step 8: D-Erythrose 4-phosphate + Glycerone phosphate => Sedoheptulose 1,7-bisphosphate. Sedoheptulose 1,7-bisphosphate <=> Glycerone phosphate + D-Erythrose 4-phosphate (R01829, EC 4.1.2.13). Catalysed by fructose-bisphosphate aldolase, class II: fbaA.
Step 9: From the product of step 7: D-Erythrose 4-phosphate + D-Fructose 6-phosphate <=> Sedoheptulose 7-phosphate + D-Glyceraldehyde 3-phosphate. Reaction R08575 (fsa, tal), as in step 7 of module M00004.
Step 10: From the product of step 8: Sedoheptulose 1,7-bisphosphate => Sedoheptulose 7-phosphate. Reaction R01845.
Step 11: Sedoheptulose 7-phosphate + D-Glyceraldehyde 3-phosphate <=> D-Ribose 5-phosphate + D-Xylulose 5-phosphate. Reaction R01641 (tkt), as in step 6 of module M00004.
Step 12: D-Ribose 5-phosphate <=> D-Ribulose 5-phosphate. Reaction R01056 (rpiA, rpiB), as in step 5 of module M00004.
Step 13: From the product of step 11: D-Xylulose 5-phosphate <=> D-Ribulose 5-phosphate. Reaction R01529 (rpe), as in step 4 of module M00004.
Step 14: D-Ribulose 5-phosphate => D-Ribulose 1,5-bisphosphate. Reaction R01523.

[Serine biosynthesis, glycerate-3P => serine (module M00020, partly present)]
Step 1: 3-Phospho-D-glycerate => 3-Phosphonooxypyruvate. 3-Phospho-D-glycerate + NAD+ <=> 3-Phosphonooxypyruvate + NADH + H+ (R01513, EC 1.1.1.95). Catalysed by D-3-phosphoglycerate dehydrogenase / 2-oxoglutarate reductase: AB3G38_18195.
Step 2: 3-Phosphonooxypyruvate => O-Phospho-L-serine. O-Phospho-L-serine + 2-Oxoglutarate <=> 3-Phosphonooxypyruvate + L-Glutamate (R04173, EC 2.6.1.52). Catalysed by phosphoserine aminotransferase: serC (AB3G38_03610), serC (AB3G38_13170).
Step 3: O-Phospho-L-serine => L-Serine. Reaction R00582.

[C4-dicarboxylic acid cycle, phosphoenolpyruvate carboxykinase type (module M00170, partly present)]
Step 1: Phosphoenolpyruvate => Oxaloacetate. Orthophosphate + Oxaloacetate <=> H2O + Phosphoenolpyruvate + CO2 (R00345, EC 4.1.1.31). Catalysed by phosphoenolpyruvate carboxylase: AB3G38_16650.
Step 2: Oxaloacetate <=> L-Aspartate. Reaction R00355.
Step 3: L-Aspartate <=> Oxaloacetate. Reaction R00355.
Step 4: Oxaloacetate => Phosphoenolpyruvate. ATP + Oxaloacetate <=> ADP + Phosphoenolpyruvate + CO2 (R00341, EC 4.1.1.49). Catalysed by phosphoenolpyruvate carboxykinase (ATP): pckA (AB3G38_15680).

[Further reactions]
  Acetyl-CoA => Malonyl-CoA. ATP + Acetyl-CoA + HCO3- <=> ADP + Orthophosphate + Malonyl-CoA (R00742, EC 6.4.1.2). Catalysed by acetyl-CoA carboxylase, biotin carboxylase subunit: accC (AB3G38_12260), accC (AB3G38_14795); acetyl-CoA carboxylase biotin carboxyl carrier protein: accB (AB3G38_14790).
  (S)-Methylmalonyl-CoA => (R)-Methylmalonyl-CoA. (R)-Methylmalonyl-CoA <=> (S)-Methylmalonyl-CoA (R02765, EC 5.1.99.1). Catalysed by methylmalonyl-CoA/ethylmalonyl-CoA epimerase: mce (AB3G38_24430).
  (R)-Methylmalonyl-CoA <=> Succinyl-CoA (R00833, EC 5.4.99.2). Catalysed by methylmalonyl-CoA mutase, C-terminal domain: AB3G38_16535.
  (2S)-Ethylmalonyl-CoA <=> (2R)-Ethylmalonyl-CoA (R09979, EC 5.1.99.1). Catalysed by methylmalonyl-CoA/ethylmalonyl-CoA epimerase: mce.
  Glycine => L-Serine. 5,10-Methylenetetrahydrofolate + Glycine + H2O <=> Tetrahydrofolate + L-Serine (R00945, EC 2.1.2.1). Catalysed by glycine hydroxymethyltransferase: glyA (AB3G38_14965).
  Acetate => Acetyl-CoA. ATP + Acetate + CoA <=> AMP + Diphosphate + Acetyl-CoA (R00235, EC 6.2.1.1). Catalysed by acetyl-CoA synthetase: acs (AB3G38_13400).
  5,10-Methylenetetrahydrofolate => 5-Methyltetrahydrofolate. 5-Methyltetrahydrofolate + NAD+ <=> 5,10-Methylenetetrahydrofolate + NADH + H+ (R07168, EC 1.5.1.54). Catalysed by methylenetetrahydrofolate reductase (NADH): metF (AB3G38_14690).
  Oxaloacetate + Acetyl-CoA <=> Citrate. Citrate + CoA <=> Acetyl-CoA + H2O + Oxaloacetate (R00351, EC 2.3.3.1). Catalysed by citrate synthase: AB3G38_05725.
  L-Serine => O-Acetyl-L-serine. L-Serine + Acetyl-CoA <=> O-Acetyl-L-serine + CoA (R00586, EC 2.3.1.30). Catalysed by serine O-acetyltransferase: epsC (AB3G38_00060).
  Pyruvate => Acetyl-CoA. Pyruvate + CoA + NAD+ <=> Acetyl-CoA + CO2 + NADH + H+ (R00209, EC 1.2.1.104). Catalysed by pyruvate dehydrogenase E1 component subunit alpha: pdhA (AB3G38_17810); dihydrolipoyl dehydrogenase: lpdA; pyruvate dehydrogenase E2 component (dihydrolipoyllysine-residue acetyltransferase): AB3G38_17815.
  Crotonoyl-CoA => Butanoyl-CoA. Butanoyl-CoA + NAD+ <=> Crotonoyl-CoA + NADH + H+ (R01171, EC 1.3.1.44). Catalysed by enoyl-[acyl-carrier protein] reductase / trans-2-enoyl-CoA reductase (NAD+): fabV (AB3G38_25175).
  2-Oxoglutarate => Succinyl-CoA. 2-Oxoglutarate + CoA + NAD+ <=> Succinyl-CoA + CO2 + NADH + H+ (R08549, EC 1.2.1.105). Catalysed by dihydrolipoyl dehydrogenase: lpdA.
  alpha-D-Glucose 6-phosphate <=> beta-D-Fructose 6-phosphate (R02740, EC 5.3.1.9). Catalysed by glucose-6-phosphate isomerase: pgi.
  L-Serine => Ammonia + Pyruvate. L-Serine <=> Pyruvate + Ammonia (R00220, EC 4.3.1.19). Catalysed by threonine dehydratase: ilvA (AB3G38_12810).
  D-Glucono-1,5-lactone => D-Gluconic acid. D-Glucono-1,5-lactone + H2O <=> D-Gluconic acid (R01519, EC 3.1.1.17). Catalysed by gluconolactonase: AB3G38_24080.

[Modules complete in this genome]
  Cysteine biosynthesis, serine => cysteine (M00021)
  Formaldehyde assimilation, ribulose monophosphate pathway (M00345)
  Citrate cycle, first carbon oxidation, oxaloacetate => 2-oxoglutarate (M00010)
  Citrate cycle, second carbon oxidation, 2-oxoglutarate => oxaloacetate (M00011)
  Glycolysis, core module involving three-carbon compounds (M00002)
  Pentose phosphate pathway (Pentose phosphate cycle) (M00004)
  Pentose phosphate pathway, oxidative phase, glucose-6P => ribulose-5P (M00006)
  Glycolysis (Embden-Meyerhof pathway), glucose => pyruvate (M00001)
  Pentose phosphate pathway, non-oxidative phase, fructose-6P => ribose-5P (M00007)
  Glycine cleavage system (M00621)
  Pentose phosphate pathway, archaea, fructose-6P => ribose-5P (M00580)
  CAM (Crassulacean acid metabolism), dark (M00168)
